Pathway: Glycolysis / Gluconeogenesis - Pseudoalteromonas translucida TAC125
KEGG pathway pha00010
Organism: Pseudoalteromonas translucida TAC125 (Prokaryotes > Bacteria > other Gammaproteobacteria > Pseudoalteromonas)
Derived from the reference map by orthology, which does not show that the pathway is active here.
Class: Metabolism > Carbohydrate metabolism

Gluconeogenesis, oxaloacetate => fructose-6P (module M00003, complete in this genome):
1) Oxaloacetate => Phosphoenolpyruvate. ATP + Oxaloacetate <=> ADP + Phosphoenolpyruvate + CO2 (R00341, EC 4.1.1.49). Catalysed by phosphoenolpyruvate carboxykinase (ATP): pck (PSHAa0228).
2) Phosphoenolpyruvate <=> 2-Phospho-D-glycerate. 2-Phospho-D-glycerate <=> Phosphoenolpyruvate + H2O (R00658, EC 4.2.1.11). Catalysed by enolase 1/2/3: eno (PSHAa0742).
3) 2-Phospho-D-glycerate <=> 3-Phospho-D-glycerate (R01518, EC 5.4.2.12). Catalysed by 2,3-bisphosphoglycerate-independent phosphoglycerate mutase: gpmM (PSHAa0366).
4) 3-Phospho-D-glycerate <=> 3-Phospho-D-glyceroyl phosphate. ATP + 3-Phospho-D-glycerate <=> ADP + 3-Phospho-D-glyceroyl phosphate (R01512, EC 2.7.2.3). Catalysed by phosphoglycerate kinase: pgk (PSHAa0595).
5) 3-Phospho-D-glyceroyl phosphate <=> D-Glyceraldehyde 3-phosphate. D-Glyceraldehyde 3-phosphate + Orthophosphate + NAD+ <=> 3-Phospho-D-glyceroyl phosphate + NADH + H+ (R01061, EC 1.2.1.12). Catalysed by glyceraldehyde 3-phosphate dehydrogenase (phosphorylating): gapA (PSHAa1900), epd (PSHAa1368).
6) D-Glyceraldehyde 3-phosphate <=> Glycerone phosphate (R01015, EC 5.3.1.1). Catalysed by triosephosphate isomerase (TIM): tpiA (PSHAa0873).
7) Glycerone phosphate + D-Glyceraldehyde 3-phosphate <=> D-Fructose 1,6-bisphosphate. D-Fructose 1,6-bisphosphate <=> Glycerone phosphate + D-Glyceraldehyde 3-phosphate (R01068, EC 4.1.2.13). Catalysed by fructose-bisphosphate aldolase, class I: PSHAb0548; fructose-bisphosphate aldolase, class II: fbaA (PSHAa0596), fbaA (PSHAa1743), fbaA (PSHAa1093).
8) D-Fructose 1,6-bisphosphate => D-Fructose 6-phosphate. D-Fructose 1,6-bisphosphate + H2O <=> D-Fructose 6-phosphate + Orthophosphate (R00762, EC 3.1.3.11). Catalysed by fructose-1,6-bisphosphatase I: fbp (PSHAa0463), PSHAa1742, PSHAb0549.

Pyruvate oxidation, pyruvate => acetyl-CoA (module M00307, complete in this genome):
1) Pyruvate + Thiamin diphosphate => 2-(alpha-Hydroxyethyl)thiamine diphosphate. Pyruvate + Thiamin diphosphate <=> 2-(alpha-Hydroxyethyl)thiamine diphosphate + CO2 (R00014, EC 1.2.4.1). Catalysed by pyruvate dehydrogenase E1 component: aceE (PSHAa0391).
2) 2-(alpha-Hydroxyethyl)thiamine diphosphate + Enzyme N6-(lipoyl)lysine <=> [Dihydrolipoyllysine-residue acetyltransferase] S-acetyldihydrolipoyllysine + Thiamin diphosphate (R03270, EC 1.2.4.1). Catalysed by pyruvate dehydrogenase E1 component: aceE.
3) [Dihydrolipoyllysine-residue acetyltransferase] S-acetyldihydrolipoyllysine <=> Acetyl-CoA + Enzyme N6-(dihydrolipoyl)lysine. Acetyl-CoA + Enzyme N6-(dihydrolipoyl)lysine <=> CoA + [Dihydrolipoyllysine-residue acetyltransferase] S-acetyldihydrolipoyllysine (R02569, EC 2.3.1.12). Catalysed by pyruvate dehydrogenase E2 component (dihydrolipoyllysine-residue acetyltransferase): aceF (PSHAa0392).
  Alternative to steps 1-3: Pyruvate => Acetyl-CoA. Pyruvate + CoA + NAD+ <=> Acetyl-CoA + CO2 + NADH + H+ (R00209, EC 1.2.1.104). Catalysed by pyruvate dehydrogenase E1 component: aceE; dihydrolipoyl dehydrogenase: PSHAa0758, lpd (PSHAa0393); pyruvate dehydrogenase E2 component (dihydrolipoyllysine-residue acetyltransferase): aceF.
4) Enzyme N6-(dihydrolipoyl)lysine <=> Enzyme N6-(lipoyl)lysine. Enzyme N6-(dihydrolipoyl)lysine + NAD+ <=> Enzyme N6-(lipoyl)lysine + NADH + H+ (R07618, EC 1.8.1.4). Catalysed by dihydrolipoyl dehydrogenase: PSHAa0758, lpd.

Glycolysis (Embden-Meyerhof pathway), glucose => pyruvate (module M00001, partly present):
1) alpha-D-Glucose => alpha-D-Glucose 6-phosphate. ATP + alpha-D-Glucose <=> ADP + alpha-D-Glucose 6-phosphate (R01786, EC 2.7.1.2). Catalysed by glucokinase: PSHAa1364.
2) alpha-D-Glucose 6-phosphate <=> D-Fructose 6-phosphate (R13199, EC 5.3.1.9). Catalysed by glucose-6-phosphate isomerase: pgi (PSHAa1139).
3) D-Fructose 6-phosphate => D-Fructose 1,6-bisphosphate. Reaction R00756 or R05805. No gene is listed for this step.
4) D-Fructose 1,6-bisphosphate <=> Glycerone phosphate + D-Glyceraldehyde 3-phosphate. Reaction R01068 (PSHAb0548, fbaA), as in step 7 of module M00003.
5) Glycerone phosphate <=> D-Glyceraldehyde 3-phosphate. Reaction R01015 (tpiA), as in step 6 of module M00003.
6) D-Glyceraldehyde 3-phosphate <=> 3-Phospho-D-glyceroyl phosphate. Reaction R01061 (gapA, epd), as in step 5 of module M00003.
7) 3-Phospho-D-glyceroyl phosphate <=> 3-Phospho-D-glycerate. Reaction R01512 (pgk), as in step 4 of module M00003.
8) 3-Phospho-D-glycerate <=> 2-Phospho-D-glycerate. Reaction R01518 (gpmM), as in step 3 of module M00003.
9) 2-Phospho-D-glycerate <=> Phosphoenolpyruvate. Reaction R00658 (eno), as in step 2 of module M00003.
10) Phosphoenolpyruvate => Pyruvate. ATP + Pyruvate <=> ADP + Phosphoenolpyruvate (R00200, EC 2.7.1.40). Catalysed by pyruvate kinase: pykA (PSHAa1406).

Further reactions:
  alpha-D-Glucose <=> beta-D-Glucose (R01602, EC 5.1.3.3). Catalysed by aldose 1-epimerase: galM (PSHAa1767).
  beta-D-Glucose => beta-D-Glucose 6-phosphate. ATP + beta-D-Glucose <=> ADP + beta-D-Glucose 6-phosphate (R01600, EC 2.7.1.2). Catalysed by glucokinase: PSHAa1364.
  alpha-D-Glucose 6-phosphate <=> beta-D-Glucose 6-phosphate (R02739, EC 5.1.3.15, 5.3.1.9). Catalysed by glucose-6-phosphate 1-epimerase: PSHAa2966; glucose-6-phosphate isomerase: pgi.
  alpha-D-Glucose 6-phosphate <=> beta-D-Fructose 6-phosphate (R02740, EC 5.3.1.9). Catalysed by glucose-6-phosphate isomerase: pgi.
  Pyruvate <=> Phosphoenolpyruvate. ATP + Pyruvate + H2O <=> AMP + Phosphoenolpyruvate + Orthophosphate (R00199, EC 2.7.9.2). Catalysed by pyruvate, water dikinase: ppsA (PSHAb0557).
  Acetate => Acetyl-CoA. ATP + Acetate + CoA <=> AMP + Diphosphate + Acetyl-CoA (R00235, EC 6.2.1.1). Catalysed by acetyl-CoA synthetase: acs (PSHAa0698).
  Acetaldehyde <=> Acetate. Acetaldehyde + NADP+ + H2O <=> Acetate + NADPH + H+ (R00711, EC 1.2.1.-). Catalysed by aldehyde dehydrogenase: aldB (PSHAb0219).
  Ethanol <=> Acetaldehyde. Ethanol + NADP+ <=> Acetaldehyde + NADPH + H+ (R00746, EC 1.1.1.2). Catalysed by alcohol dehydrogenase (NADP+): mtD (PSHAa2208).
  Ethanol <=> Acetaldehyde. Ethanol + NAD+ <=> Acetaldehyde + NADH + H+ (R00754, EC 1.1.1.1). Catalysed by S-(hydroxymethyl)glutathione dehydrogenase / alcohol dehydrogenase: adhC (PSHAa2213), adhC (PSHAa1386); alcohol dehydrogenase, propanol-preferring: adhP (PSHAb0511).
  D-Glucose 1-phosphate <=> alpha-D-Glucose 6-phosphate (R00959, EC 5.4.2.2). Catalysed by phosphoglucomutase: pgm (PSHAa1634).
  D-Glucose => alpha-D-Glucose 6-phosphate. Protein N(pi)-phospho-L-histidine + D-Glucose <=> Protein histidine + alpha-D-Glucose 6-phosphate (R02738, EC 2.7.1.199). Catalysed by sugar PTS system EIIA component: PSHAa1333.
  Salicin => Salicin 6-phosphate. Protein N(pi)-phospho-L-histidine + Salicin <=> Protein histidine + Salicin 6-phosphate (R04394, EC 2.7.1.-). Catalysed by sugar PTS system EIIA component: PSHAa1333.
  Arbutin => Arbutin 6-phosphate. Protein N(pi)-phospho-L-histidine + Arbutin <=> Protein histidine + Arbutin 6-phosphate (R05132, EC 2.7.1.-). Catalysed by sugar PTS system EIIA component: PSHAa1333.

Modules complete in this genome:
  Glycolysis, core module involving three-carbon compounds (M00002)
  Gluconeogenesis, oxaloacetate => fructose-6P (M00003)
  Pyruvate oxidation, pyruvate => acetyl-CoA (M00307)
